Pyruvate metabolism in Haemophilus influenzae CGSHiCZ412602
Subsystem of 1295140.4 (emmamglass/PATHGENN), a genome-scale metabolic model of Haemophilus influenzae CGSHiCZ412602. It holds 8 reactions and 12 genes.
The model file names no subsystems; reactions are grouped by the subsystem or pathway that their identifiers have in BiGG, VMH, KEGG or MetaCyc, so a group may be only a fragment of its pathway.
Identifiers like hia:H733_0886 are KEGG genes, often of other species, which seem to stand in for this genome's matching genes.

1. Glyoxalase Ii (rxn33079_c), EC 3.1.2.6
   (R)-S-Lactoylglutathione + H2O ⇌ GSH + D-Lactate + H+  (cytosol)
   Genes: hia:H733_0886 or msq:BKP64_05115 or hia:H733_0821

2. (R)-S-Lactoylglutathione methylglyoxal-lyase (isomerizing) (rxn38132_c), EC 4.4.1.5
   (R)-S-Lactoylglutathione ⇌ GSH + 2-Oxopropanal  (cytosol)
   Genes: hia:H733_0219

3. D-Lactate Dehydrogenase (rxn34235_c), EC 1.1.1.28
   NAD + D-Lactate ⇌ NADH + Pyruvate + H+  (cytosol)
   Genes: hia:H733_0835 or hia:H733_0650

4. Pyruvate Formate Lyase (rxn34258_c), EC 2.3.1.54
   CoA + Pyruvate ⇌ Formate + Acetyl-CoA  (cytosol)
   Genes: bhud:A6A11_07110 or hin:HI0180

5. L-Lactate Dehydrogenase (Ferricytochrome) (rxn35452_c), EC 1.1.2.3
   L-Lactate + 2 Cytochrome c3+ ⇌ Pyruvate + 2 H+ + 2 Cytochrome c2+  (cytosol)
   Genes: hip:CGSHiEE_03345

6. NTP:pyruvate O2-phosphotransferase (rxn01667_c), EC 2.7.1.40
   NTP + Pyruvate ⇌ NDP + Phosphoenolpyruvate + H+  (cytosol)
   Genes: hiq:CGSHiGG_00060

7. Phosphoenolpyruvate Carboxylase (rxn32421_c), EC 4.1.1.31
   H2O + CO2 + Phosphoenolpyruvate ⇌ Phosphate + Oxaloacetate + H+  (cytosol)
   Genes: hia:H733_1226

8. Malate Dehydrogenase (Oxaloacetate Decarboxylating) (Nadp+) (rxn27983_c), EC 1.1.1.40
   NADP + L-Malate ⇌ NADPH + CO2 + Pyruvate  (cytosol)
   Genes: hia:H733_0863